# Sulfur cycle - Salimicrobium sp. PL1-032A
KEGG pathway sapl01320
Organism: Salimicrobium sp. PL1-032A (Prokaryotes > Bacteria > Bacilli > Salimicrobium)
The steps and any description are KEGG's general ones. This genome's genes are matched to them by orthology.
Only part of this genome's gene assignments is listed here.
Class: Pathway map

Sulfur is one of the six most common chemical elements CHNOPS that constitute living organisms. This map shows a biogeochemical cycle of sulfur compounds and how different microorganisms are responsible for chemical transformations under different environments including atmospheric, hydrospheric and lithospheric environments. Details of chemical reactions and responsible enzymes are shown in map00920 for Sulfur metabolism. Here chemical transformations are represented by KEGG modules, including sulfur reduction from elemental sulfur to hydrogen sulfide by sulfur-reducing bacteria and archaea, sulfide oxidation from hydrogen sulfide to elemental sulfur by sulfur-oxidizing phototrophs, sulfur oxidataion from thiosulfate to sulfate by sulfur-oxidizing chemotrophs, dissimilatory sulfate reduction by sulfate-reducing bacteria and archaea, and assimilatory sulfate reduction by both prokaryotes and eukaryotes excluding animals.

Assimilatory sulfate reduction, sulfate => H2S (module M00176, complete in this genome)
Step 1: Sulfate => Adenylyl sulfate. ATP + Sulfate <=> Diphosphate + Adenylyl sulfate (R00529, EC 2.7.7.4). Catalysed by bifunctional enzyme CysN/CysC: cysC (U0355_10565); sulfate adenylyltransferase subunit 2: cysD (U0355_10570).
Step 2: Adenylyl sulfate => 3'-Phosphoadenylyl sulfate. ATP + Adenylyl sulfate <=> ADP + 3'-Phosphoadenylyl sulfate (R00509, EC 2.7.1.25). Catalysed by bifunctional enzyme CysN/CysC: cysC.
Step 3: 3'-Phosphoadenylyl sulfate => Sulfite. Reaction R02021.
Step 4: Sulfite => Hydrogen sulfide. Hydrogen sulfide + 3 NADP+ + 3 H2O <=> Sulfite + 3 NADPH + 3 H+ (R00858, EC 1.8.1.2). Catalysed by sulfite reductase (NADPH) hemoprotein beta-component: cysI (U0355_10575).

Further reactions
  Hydrogen sulfide => L-Cysteine. O-Acetyl-L-serine + Hydrogen sulfide <=> L-Cysteine + Acetate (R00897, EC 2.5.1.47). Catalysed by cysteine synthase: cysK (U0355_00525), cysK (U0355_02505).

Modules complete in this genome
  Cysteine biosynthesis, serine => cysteine (M00021)
  Assimilatory sulfate reduction, sulfate => H2S (M00176)
